# Phosphatidylcholine Biosynthesis PC(18:0/22:6(4Z,7Z,10Z,13Z,16Z,19Z)) (SMP0014387, PW015258)

Organism: Homo sapiens
Category: Metabolite Pathway / Metabolic

## Description
Phosphatidylcholines (PC) are a class of phospholipids that incorporate a phosphocholine headgroup into a diacylglycerol backbone. They are the most abundant phospholipid in eukaryotic cell membranes and has both structural and signalling roles. In eukaryotes, there exist two phosphatidylcholine biosynthesis pathways: the Kennedy pathway and the methylation pathway. The Kennedy pathway begins with the direct phosphorylation of free choline into phosphocholine followed by conversion into CDP-choline and subsequently phosphatidylcholine. It is the major synthesis route in animals. The methylation pathway involves the 3 successive methylations of phosphatidylethanolamine to form phosphatidylcholine. The first reaction of the Kennedy pathway involves the cytosol-localized enzyme choline/ethanolamine kinase catalyzing the conversion of choline into phosphocholine. Second, choline-phosphate cytidylyltransferase, localized to the endoplasmic reticulum membrane, catalyzes the conversion of phosphocholine to CDP-choline. Last, choline/ethanolaminephosphotransferase catalyzes phosphatidylcholine biosynthesis from CDP-choline. It requires either magnesium or manganese ions as cofactors. A parallel Kennedy pathway forms phosphatidylethanolamine from ethanolamine - the only difference being a different enzyme, ethanolamine-phosphate cytidylyltransferase, catalyzing the second step. Phosphatidylethanolamine is also synthesized from phosphatidylserine in the mitochondrial membrane by phosphatidylserine decarboxylase. Phosphatidylethanolamine funnels into the methylation pathway in which phosphatidylethanolamine N-methyltransferase (PEMT) then catalyzes three sequential N-methylation steps to convert phosphatidylethanolamine to phosphatidylcholine. PEMT uses S-adenosyl-L-methionine as a methyl donor.

## Steps
1. Ethanolamine + Adenosine triphosphate => Adenosine diphosphate + Hydrogen Ion + O-Phosphoethanolamine; catalysed by Choline kinase alpha (CHKA); EC 2.7.1.82
2. Cytidine triphosphate + O-Phosphoethanolamine => CDP-Ethanolamine + Pyrophosphate; catalysed by Ethanolamine-phosphate cytidylyltransferase (PCYT2); EC 2.7.7.14
3. CDP-Ethanolamine + DG(18:0/22:6(4Z,7Z,10Z,13Z,16Z,19Z)/0:0) => Cytidine monophosphate + PE(18:0/22:6(4Z,7Z,10Z,13Z,16Z,19Z)); catalysed by Choline/ethanolaminephosphotransferase 1 (CEPT1)
4. S-Adenosylmethionine + PE(18:0/22:6(4Z,7Z,10Z,13Z,16Z,19Z)) => S-Adenosylhomocysteine + PE-NMe(18:0/22:6(4Z,7Z,10Z,13Z,16Z,19Z)); catalysed by Phosphatidylethanolamine N-methyltransferase (PEMT)
5. PE-NMe(18:0/22:6(4Z,7Z,10Z,13Z,16Z,19Z)) + S-Adenosylmethionine => S-Adenosylhomocysteine + PE-NMe2(18:0/22:6(4Z,7Z,10Z,13Z,16Z,19Z)); catalysed by Phosphatidylethanolamine N-methyltransferase (PEMT); EC 2.1.1.71
6. PE-NMe2(18:0/22:6(4Z,7Z,10Z,13Z,16Z,19Z)) + S-Adenosylmethionine => S-Adenosylhomocysteine + PC(18:0/22:6(4Z,7Z,10Z,13Z,16Z,19Z)); catalysed by Phosphatidylethanolamine N-methyltransferase (PEMT); EC 2.1.1.71
7. Choline + Adenosine triphosphate => Adenosine diphosphate + Phosphorylcholine; catalysed by Choline kinase alpha (CHKA)
8. Cytidine triphosphate + Phosphorylcholine => CDP-Choline + Pyrophosphate; catalysed by Choline-phosphate cytidylyltransferase A (PCYT1A); EC 2.7.7.15
9. DG(18:0/22:6(4Z,7Z,10Z,13Z,16Z,19Z)/0:0) + CDP-Choline => Cytidine monophosphate + Hydrogen Ion + PC(18:0/22:6(4Z,7Z,10Z,13Z,16Z,19Z)); catalysed by Choline/ethanolaminephosphotransferase 1 (CEPT1)
10. PS(18:0/22:6(4Z,7Z,10Z,13Z,16Z,19Z)) => Carbon dioxide + PE(18:0/22:6(4Z,7Z,10Z,13Z,16Z,19Z)); catalysed by Phosphatidylserine decarboxylase proenzyme (PISD)

## Proteins
Phosphatidylethanolamine N-methyltransferase (PEMT, Q9UBM1); Phosphatidylserine decarboxylase proenzyme (PISD, Q9UG56); Ethanolamine-phosphate cytidylyltransferase (PCYT2, Q99447); Choline/ethanolaminephosphotransferase 1 (CEPT1, Q9Y6K0); Choline kinase alpha (CHKA, P35790); Choline-phosphate cytidylyltransferase A (PCYT1A, P49585)

## Metabolites
Adenosine diphosphate; Adenosine triphosphate; CDP-Choline; CDP-Ethanolamine; Carbon dioxide; Choline; Cytidine monophosphate; Cytidine triphosphate; DG(18:0/22:6(4Z,7Z,10Z,13Z,16Z,19Z)/0:0); Ethanolamine; Hydrogen Ion; O-Phosphoethanolamine; PC(18:0/22:6(4Z,7Z,10Z,13Z,16Z,19Z)); PE(18:0/22:6(4Z,7Z,10Z,13Z,16Z,19Z)); PE-NMe(18:0/22:6(4Z,7Z,10Z,13Z,16Z,19Z)); PE-NMe2(18:0/22:6(4Z,7Z,10Z,13Z,16Z,19Z)); PS(18:0/22:6(4Z,7Z,10Z,13Z,16Z,19Z)); Phosphorylcholine; Pyrophosphate; S-Adenosylhomocysteine; S-Adenosylmethionine

## References
PMID 19915674, PMID 22791820, PMID 10893425, PMID 24387990, PMID 24387991, PMID 7918629, PMID 9083101, PMID 14702039